One subsystem of v4.1.2 (Halion1/dFBA-Y.lipo), a genome-scale metabolic model of Yarrowia lipolytica: 50 reactions and 47 genes.

1. (S)-lactate:ferricytochrome-c 2-oxidoreductase, EC 1.1.2.3
   (S)-lactate [cytoplasm] + 2 ferricytochrome c [mitochondrion] -> 2 ferrocytochrome c [mitochondrion] + pyruvate [cytoplasm]
   Genes: YALI0E21307g and YALI0D09273g
   KEGG R00196
   Note: Reaction included due to orthology and bidirectional BLAST with S. cerevisiae gene, added by getModelFromHomology, manual curated grRules

2. pyruvate carboxylase, EC 6.4.1.1
   ATP + bicarbonate + pyruvate -> ADP + H+ + oxaloacetate + phosphate  (cytoplasm)
   Genes: YALI0C24101g or YALI0E07271g
   KEGG R00344
   Note: Reaction included due to bidirectional BLAST with S. cerevisiae gene, added by getModelFromHomology

3. malate dehydrogenase, cytoplasmic, EC 1.1.1.37
   (S)-malate + NAD <-> H+ + NADH + oxaloacetate  (cytoplasm)
   Genes: YALI0E14190g
   Evidence: PMID 11914276
   KEGG R00342
   Note: Reaction included due to bidirectional BLAST with S. cerevisiae gene, added by getModelFromHomology

4. phosphoenolpyruvate carboxykinase, EC 4.1.1.49
   ATP + oxaloacetate -> ADP + CO2 + phosphoenolpyruvate  (cytoplasm)
   Genes: YALI0C16995g
   KEGG R00341
   Note: Reaction included due to orthology and bidirectional BLAST with S. cerevisiae gene, added by getModelFromHomology

5. pyruvate kinase, EC 2.7.1.40
   ADP + H+ + phosphoenolpyruvate -> ATP + pyruvate  (cytoplasm)
   Genes: YALI0F09185g
   Evidence: PMID 6185493
   KEGG R00200
   Note: Reaction included due to orthology and bidirectional BLAST with S. cerevisiae gene, added by getModelFromHomology

6. acetyl-CoA synthetase nuclear, EC 6.2.1.1
   ATP + CoA + acetate -> acetyl-CoA + AMP + diphosphate  (nucleus)
   Genes: YALI0F05962g
   Evidence: PMID 16857587
   KEGG R00235
   Note: Reaction included due to bidirectional BLAST with S. cerevisiae gene, added by getModelFromHomology

7. homocitrate synthase, EC 2.3.3.14
   2-oxoglutarate + acetyl-CoA + H2O -> CoA + H+ + homocitrate  (nucleus)
   Genes: YALI0F31075g
   KEGG R00271
   Note: Reaction included due to orthology and bidirectional BLAST with S. cerevisiae gene, added by getModelFromHomology

8. aldehyde dehydrogenase (acetylaldehyde, NAD), EC 1.2.1.5
   acetaldehyde + H2O + NAD -> acetate + 2 H+ + NADH  (mitochondrion)
   Genes: YALI0C03025g or YALI0D07942g or YALI0E00264g or YALI0F04444g
   Evidence: PMID 15256563
   KEGG R00710
   Note: Reaction included due to orthology with S. cerevisiae gene, added by getModelFromHomology

9. acetyl-CoA synthetase, EC 6.2.1.1
   acetate + ATP + CoA -> acetyl-CoA + AMP + diphosphate  (mitochondrion)
   Genes: YALI0F05962g
   KEGG R00235
   Note: Reaction included due to bidirectional BLAST with S. cerevisiae gene, added by getModelFromHomology

10. 2-isopropylmalate synthase, EC 2.3.3.13
   3-methyl-2-oxobutanoate + acetyl-CoA + H2O -> CoA + H+ + 2-isopropylmalate  (mitochondrion)
   Genes: YALI0B07447g
   Evidence: PMID 6090272
   KEGG R01213
   Note: Reaction included due to bidirectional BLAST with S. cerevisiae gene, added by getModelFromHomology

11. acetyl-CoA C-acetyltransferase, EC 2.3.1.9
   2 acetyl-CoA -> acetoacetyl-CoA + CoA  (mitochondrion)
   Genes: YALI0B08536g or YALI0E11099g

12. acetyl-Coa carboxylase, EC 6.3.4.14, 6.4.1.2
   acetyl-CoA + ATP + bicarbonate -> ADP + H+ + phosphate + malonyl-CoA  (mitochondrion)
   Genes: YALI0C11407g
   Evidence: PMID 14761959
   KEGG R00742
   Note: Reaction included due to bidirectional BLAST with S. cerevisiae gene, added by getModelFromHomology

13. acetyl-CoA hydrolase, EC 3.1.2.1
   acetyl-CoA + H2O -> acetate + CoA + H+  (mitochondrion)
   Genes: YALI0E30965g
   KEGG R00227
   Note: Reaction included due to orthology and bidirectional BLAST with S. cerevisiae gene, added by getModelFromHomology

14. succinyl-CoA:acetate CoA transferase, EC 3.1.2.1
   acetate + succinyl-CoA <-> acetyl-CoA + succinate  (mitochondrion)
   Genes: YALI0E30965g
   Evidence: PMID 19298859
   Note: Reaction included due to orthology and bidirectional BLAST with S. cerevisiae gene, added by getModelFromHomology

15. homocitrate synthase, EC 2.3.3.14
   2-oxoglutarate + acetyl-CoA + H2O -> CoA + H+ + homocitrate  (mitochondrion)
   Genes: YALI0F31075g
   Note: Reaction included due to orthology and bidirectional BLAST with S. cerevisiae gene, added by getModelFromHomology

16. aldehyde dehydrogenase (acetylaldehyde, NADP), EC 1.2.1.5
   acetaldehyde + H2O + NADP(+) -> acetate + 2 H+ + NADPH  (mitochondrion)
   Genes: YALI0C03025g or YALI0D07942g or YALI0E00264g or YALI0F04444g
   Evidence: PMID 15256563
   KEGG R00711
   Note: Reaction included due to orthology with S. cerevisiae gene, added by getModelFromHomology

17. aldehyde dehydrogenase (indole-3-acetaldehyde, NAD), EC 1.2.1.5
   H2O + indol-3-ylacetaldehyde + NAD -> 2 H+ + indole-3-acetate + NADH  (mitochondrion)
   Genes: YALI0C03025g or YALI0D07942g or YALI0E00264g or YALI0F04444g
   KEGG R02678
   Note: Reaction included due to orthology with S. cerevisiae gene, added by getModelFromHomology

18. aldehyde dehydrogenase (indole-3-acetaldehyde, NADP), EC 1.2.1.5
   H2O + indol-3-ylacetaldehyde + NADP(+) -> 2 H+ + indole-3-acetate + NADPH  (mitochondrion)
   Genes: YALI0C03025g or YALI0D07942g or YALI0E00264g or YALI0F04444g
   Evidence: PMID 9675847
   Note: Reaction included due to orthology with S. cerevisiae gene, added by getModelFromHomology

19. Aminobutyraldehyde dehydrogenase, EC 1.2.1.5
   4-aminobutanal + H2O + NAD -> gamma-aminobutyrate + 2 H+ + NADH  (mitochondrion)
   Genes: YALI0C03025g or YALI0D07942g or YALI0E00264g or YALI0F04444g
   KEGG R02549

20. fumarase, EC 4.2.1.2
   fumarate + H2O <-> (S)-malate  (mitochondrion)
   Genes: YALI0C06776g
   Evidence: PMID 9627400
   KEGG R01082
   Note: Reaction included due to orthology and bidirectional BLAST with S. cerevisiae gene, added by getModelFromHomology

21. malate dehydrogenase, EC 1.1.1.37
   (S)-malate + NAD <-> H+ + NADH + oxaloacetate  (mitochondrion)
   Genes: YALI0D16753g or YALI0E14190g
   Evidence: PMID 9175438
   KEGG R00342

22. malic enzyme (NAD), EC 1.1.1.38
   (S)-malate + NAD -> CO2 + NADH + pyruvate  (mitochondrion)
   Genes: YALI0E18634g
   Evidence: PMID 9603875, 15491864, 22851014
   KEGG R00214
   Note: Reaction included due to orthology and bidirectional BLAST with S. cerevisiae gene, added by getModelFromHomology

23. pyruvate dehydrogenase, EC 1.2.4.1, 1.8.1.4, 2.3.1.12
   CoA + NAD + pyruvate -> acetyl-CoA + CO2 + NADH  (mitochondrion)
   Genes: YALI0E27005g and YALI0F20702g and YALI0D20768g and YALI0B09845g and YALI0D23683g
   Evidence: PMID 8433986
   KEGG R00209
   Note: Reaction included due to orthology and bidirectional BLAST with S. cerevisiae gene, added by getModelFromHomology, manual curated grRules

24. malic enzyme (NADP), EC 1.1.1.38
   (S)-malate + NADP(+) -> CO2 + NADPH + pyruvate  (mitochondrion)
   Genes: YALI0E18634g
   Evidence: PMID 9603875, 15491864, 22851014
   KEGG R00214
   Note: Reaction included due to orthology and bidirectional BLAST with S. cerevisiae gene, added by getModelFromHomology

25. fumarase, cytoplasmic, EC 4.2.1.2
   fumarate + H2O <-> (S)-malate  (cytoplasm)
   Genes: YALI0C06776g
   Evidence: PMID 11585823, 20231875
   KEGG R01082
   Note: Reaction included due to orthology and bidirectional BLAST with S. cerevisiae gene, added by getModelFromHomology

26. glycine cleavage system, EC 1.4.4.2, 1.8.1.4, 2.1.2.10
   L-glycine + NAD + THF -> 5,10-methylenetetrahydrofolate + ammonium + CO2 + NADH  (mitochondrion)
   Genes: YALI0E00242g and YALI0F02849g and YALI0D20768g and YALI0A09856g
   Note: Reaction included due to orthology and bidirectional BLAST with S. cerevisiae gene, added by getModelFromHomology, manual curated grRules

27. hydroxyacylglutathione hydrolase, EC 3.1.2.6
   (R)-S-lactoylglutathione + H2O -> (R)-lactate + glutathione + H+  (mitochondrion)
   Genes: YALI0D06974g
   KEGG R01736
   Note: Reaction included due to orthology and bidirectional BLAST with S. cerevisiae gene, added by getModelFromHomology

28. (R)-lactate:ferricytochrome-c 2-oxidoreductase, EC 1.1.2.4, 1.1.99.-
   (R)-lactate + 2 ferricytochrome c -> 2 ferrocytochrome c + pyruvate  (mitochondrion)
   Genes: (YALI0C06446g and YALI0D09273g) or (YALI0E03212g and YALI0D09273g)
   KEGG R00197
   Note: Reaction included due to orthology and bidirectional BLAST with S. cerevisiae gene, added by getModelFromHomology, manual curated grRules

29. L-lactaldehyde:NADP+ 1-oxidoreductase, EC 1.1.1.-, 1.1.1.21, 1.1.1.265, 1.1.1.283
   H+ + methylglyoxal + NADPH -> (S)-lactaldehyde + NADP(+)  (cytoplasm)
   Genes: YALI0B08052g or YALI0C20251g or YALI0D07062g or YALI0D07634g or YALI0D08778g or YALI0D11616g or YALI0D12386g or YALI0F09097g or YALI0F24937g
   Evidence: PMID 12722185
   KEGG R02260

30. aldehyde dehydrogenase (acetaldehyde, NADP), EC 1.2.1.4
   acetaldehyde + H2O + NADP(+) -> acetate + 2 H+ + NADPH  (cytoplasm)
   Genes: YALI0C03025g or YALI0D07942g or YALI0E00264g or YALI0F04444g
   Evidence: PMID 15256563
   KEGG R00711
   Note: Reaction included due to orthology with S. cerevisiae gene, added by getModelFromHomology

31. acetyl-CoA synthetase, EC 6.2.1.1
   acetate + ATP + CoA -> acetyl-CoA + AMP + diphosphate  (cytoplasm)
   Genes: YALI0F05962g
   Evidence: PMID 8910545
   KEGG R00235
   Note: Reaction included due to bidirectional BLAST with S. cerevisiae gene, added by getModelFromHomology

32. 2-isopropylmalate synthase, EC 2.3.3.13
   3-methyl-2-oxobutanoate + acetyl-CoA + H2O -> 2-isopropylmalate + CoA + H+  (cytoplasm)
   Genes: YALI0B07447g
   Evidence: PMID 6090272
   KEGG R01213
   Note: Reaction included due to bidirectional BLAST with S. cerevisiae gene, added by getModelFromHomology

33. acetyl-CoA C-acetyltransferase, EC 2.3.1.9
   2 acetyl-CoA -> acetoacetyl-CoA + CoA  (cytoplasm)
   Genes: YALI0B08536g or YALI0E11099g

34. acetyl-CoA carboxylase, reaction, EC 6.3.4.14
   acetyl-CoA + ATP + bicarbonate -> ADP + H+ + malonyl-CoA + phosphate  (cytoplasm)
   Genes: YALI0E30591g and YALI0C11407g
   KEGG R00742
   Note: Reaction included due to orthology and bidirectional BLAST with S. cerevisiae gene, added by getModelFromHomology

35. malate synthase, EC 2.3.3.9
   acetyl-CoA + glyoxylate + H2O -> (S)-malate + CoA + H+  (cytoplasm)
   Genes: YALI0D19140g or YALI0E15708g
   KEGG R00472

36. aldehyde dehydrogenase (indole-3-acetaldehyde, NADP), EC 1.2.1.4
   H2O + indol-3-ylacetaldehyde + NADP(+) -> 2 H+ + indole-3-acetate + NADPH  (cytoplasm)
   Genes: YALI0C03025g or YALI0D07942g or YALI0E00264g or YALI0F04444g
   Note: Reaction included due to orthology with S. cerevisiae gene, added by getModelFromHomology

37. malate synthase, EC 2.3.3.9
   acetyl-CoA + glyoxylate + H2O -> (S)-malate + CoA + H+  (peroxisome)
   Genes: YALI0D19140g or YALI0E15708g
   Evidence: PMID 11846793
   KEGG R00472

38. malate dehydrogenase, peroxisomal, EC 1.1.1.37
   (S)-malate + NAD <-> H+ + NADH + oxaloacetate  (peroxisome)
   Genes: YALI0D16753g or YALI0E14190g
   Evidence: PMID 9175438
   KEGG R00342
   Note: Reaction included due to bidirectional BLAST with S. cerevisiae gene, added by getModelFromHomology

39. tetrahydrofolate aminomethyltransferase, EC 1.4.4.2, 1.8.1.4, 2.1.2.10
   5,10-methenyl-THF + H2O -> 5-formyltetrahydrofolic acid + H+  (mitochondrion)
   Genes: YALI0E00242g and YALI0F02849g and YALI0D20768g and YALI0A09856g
   Note: Reaction included due to orthology and bidirectional BLAST with S. cerevisiae gene, added by getModelFromHomology, manual curated grRules

40. (R)-lactate:ferricytochrome-c 2-oxidoreductase, EC 1.1.2.4, 1.1.99.-
   (R)-lactate [cytoplasm] + 2 ferricytochrome c [mitochondrion] -> 2 ferrocytochrome c [mitochondrion] + pyruvate [cytoplasm]
   Genes: (YALI0C06446g and YALI0D09273g) or (YALI0E03212g and YALI0D09273g)
   KEGG R00197
   Note: Reaction included due to orthology and bidirectional BLAST with S. cerevisiae gene, added by getModelFromHomology, manual curated grRules

41. glycine-cleavage complex (lipoamide), EC 1.4.4.2, 1.8.1.4, 2.1.2.10
   H+ + L-glycine + lipoamide -> CO2 + S(8)-aminomethyldihydrolipoamide  (mitochondrion)
   Genes: YALI0E00242g and YALI0F02849g and YALI0D20768g and YALI0A09856g
   Note: Reaction included due to orthology and bidirectional BLAST with S. cerevisiae gene, added by getModelFromHomology, manual curated grRules

42. glycine-cleavage system (lipoamide), EC 1.4.4.2, 1.8.1.4, 2.1.2.10
   S(8)-aminomethyldihydrolipoamide + THF -> 5,10-methylenetetrahydrofolate + ammonium + dihydrolipoamide  (mitochondrion)
   Genes: YALI0E00242g and YALI0F02849g and YALI0D20768g and YALI0A09856g
   Note: Reaction included due to orthology and bidirectional BLAST with S. cerevisiae gene, added by getModelFromHomology, manual curated grRules

43. glycine-cleavage complex (lipoamide), EC 1.2.4.2, 1.4.4.2, 1.8.1.4, 2.1.2.10, 2.3.1.61
   dihydrolipoamide + NAD -> H+ + lipoamide + NADH  (mitochondrion)
   Genes: YALI0E00242g and YALI0F02849g and YALI0D20768g and YALI0A09856g
   KEGG R01698
   Note: Reaction included due to orthology and bidirectional BLAST with S. cerevisiae gene, added by getModelFromHomology, manual curated grRules

44. oxoglutarate dehydrogenase (lipoamide), EC 1.2.4.2, 1.8.1.4, 2.3.1.61
   2-oxoglutarate + H+ + lipoamide -> CO2 + S(8)-succinyldihydrolipoamide  (mitochondrion)
   Genes: YALI0E16929g and YALI0D20768g and YALI0E33517g
   Evidence: PMID 10224250
   Note: Reaction included due to bidirectional BLAST with S. cerevisiae gene, added by getModelFromHomology

45. oxoglutarate dehydrogenase (dihydrolipoamide S-succinyltransferase), EC 1.2.4.2, 1.8.1.4, 2.3.1.61
   CoA + S(8)-succinyldihydrolipoamide -> dihydrolipoamide + succinyl-CoA  (mitochondrion)
   Genes: YALI0E16929g and YALI0D20768g and YALI0E33517g
   Evidence: PMID 2178788
   Note: Reaction included due to bidirectional BLAST with S. cerevisiae gene, added by getModelFromHomology

46. glycine-cleavage complex (lipoylprotein), EC 1.4.4.2, 1.8.1.4, 2.1.2.10
   H+ + L-glycine + lipoylprotein -> CO2 + S(8)-aminomethyldihydrolipoylprotein  (mitochondrion)
   Genes: YALI0E00242g and YALI0F02849g and YALI0D20768g and YALI0A09856g
   KEGG R03425
   Note: Reaction included due to orthology and bidirectional BLAST with S. cerevisiae gene, added by getModelFromHomology, manual curated grRules

47. glycine-cleavage complex (lipoylprotein), EC 1.4.4.2, 1.8.1.4, 2.1.2.10
   S(8)-aminomethyldihydrolipoylprotein + THF -> 5,10-methylenetetrahydrofolate + ammonium + dihydrolipoylprotein  (mitochondrion)
   Genes: YALI0E00242g and YALI0F02849g and YALI0D20768g and YALI0A09856g
   Note: Reaction included due to orthology and bidirectional BLAST with S. cerevisiae gene, added by getModelFromHomology, manual curated grRules

48. glycine-cleavage complex (lipoylprotein), EC 1.4.4.2, 1.8.1.4, 2.1.2.10
   dihydrolipoylprotein + NAD -> H+ + lipoylprotein + NADH  (mitochondrion)
   Genes: YALI0E00242g and YALI0F02849g and YALI0D20768g and YALI0A09856g
   KEGG R03815
   Note: Reaction included due to orthology and bidirectional BLAST with S. cerevisiae gene, added by getModelFromHomology, manual curated grRules

49. hydroxyacylglutathione hydrolase, EC 3.1.2.6
   (R)-S-lactoylglutathione + H2O -> (R)-lactate + glutathione + H+  (cytoplasm)
   Genes: YALI0D06974g
   KEGG R01736
   Note: Reaction included due to orthology and bidirectional BLAST with S. cerevisiae gene, added by getModelFromHomology

50. lactoylglutathione lyase, EC 4.4.1.5
   glutathione + methylglyoxal -> (R)-S-lactoylglutathione  (cytoplasm)
   Genes: YALI0E24057g
   KEGG R02530
   Note: Reaction included due to orthology and bidirectional BLAST with S. cerevisiae gene, added by getModelFromHomology

Genes: YALI0C06446g, YALI0D09273g, YALI0E03212g, YALI0E21307g, YALI0B07447g, YALI0B08536g, YALI0E11099g, YALI0C11407g, YALI0E30591g, YALI0E30965g, YALI0F05962g, YALI0C03025g, YALI0D07942g, YALI0E00264g, YALI0F04444g, YALI0C06776g, YALI0E00242g, YALI0F02849g, YALI0D20768g, YALI0A09856g, YALI0F31075g, YALI0D06974g, YALI0B08052g, YALI0C20251g, YALI0D07062g, YALI0D07634g, YALI0D08778g, YALI0D11616g, YALI0D12386g, YALI0F09097g, YALI0F24937g, YALI0E24057g, YALI0D16753g, YALI0E14190g, YALI0D19140g, YALI0E15708g, YALI0E18634g, YALI0E16929g, YALI0E33517g, YALI0C16995g, YALI0C24101g, YALI0E07271g, YALI0E27005g, YALI0F20702g, YALI0B09845g, YALI0D23683g, YALI0F09185g

Subsystem: Pyruvate metabolism